# Integrated stress response (ISR) signaling pathway - Anaplasma marginale Dawn
KEGG pathway amw04156
Organism: Anaplasma marginale Dawn (Prokaryotes > Bacteria > Alphaproteobacteria > Anaplasma)
The steps and any description are KEGG's general ones. This genome's genes are matched to them by orthology.
Class: Cellular Processes > Cell growth and death

[Genes]
U370_01405: heat shock protein Hsp90 [K04079]
U370_01180: tRNA-Met [K14230]
U370_02240: tRNA-Met [K14230]
U370_05055: tRNA-Met [K14230]
dnaK (U370_03165): molecular chaperone DnaK [K04043]
U370_03610: molecular chaperone GroeL [K04077; EC 5.6.1.7]
